SRR9220546.asm1 (Gibbons-Lab/2021_microbiome_course_data): Sterol Biosynthesis
Organism: an organism or community that the file does not name
7 reactions and 4 genes.
The model file names no subsystems; reactions are grouped by the subsystem or pathway that their identifiers have in BiGG, VMH, KEGG or MetaCyc, so a group may be only a fragment of its pathway.

1. Hydroxymethylglutaryl CoA reductase, EC 1.1.1.34
   CoA + R Mevalonate + 2 NADP+ <-> 2 H+ + Hydroxymethylglutaryl CoA + 2 NADPH  (cytosol)
   Genes: k141_169_46

2. Mevalonate kinase  atp, EC 2.7.1.36
   ATP + R Mevalonate -> R 5 Phosphomevalonate + ADP + H+  (cytosol)
   Genes: k141_119_20 or k141_119_22

3. Phosphomevalonate kinase, EC 2.7.4.2
   R 5 Phosphomevalonate + ATP -> R 5 Diphosphomevalonate + ADP  (cytosol)
   Genes: k141_119_20

4. Diphosphomevalonate decarboxylase, EC 4.1.1.33
   R 5 Diphosphomevalonate + ATP -> ADP + CO2 + Isopentenyl diphosphate + Phosphate  (cytosol)
   Genes: k141_119_21

5. Mevalonate kinase  ctp, EC 2.7.1.36
   CTP + R Mevalonate -> R 5 Phosphomevalonate + CDP + H+  (cytosol)
   Genes: k141_119_22

6. Mevalonate kinase  gtp, EC 2.7.1.36
   GTP + R Mevalonate -> R 5 Phosphomevalonate + GDP + H+  (cytosol)
   Genes: k141_119_22

7. Mevalonate kinase  utp, EC 2.7.1.36
   R Mevalonate + UTP -> R 5 Phosphomevalonate + H+ + UDP  (cytosol)
   Genes: k141_119_22

Genes: k141_119_21, k141_169_46, k141_119_20, k141_119_22